Pathway: ABC transporters - Mesorhizobium sp. Pch-S
KEGG pathway mesp02010
Organism: Mesorhizobium sp. Pch-S (Prokaryotes > Bacteria > Alphaproteobacteria > Mesorhizobium)
The steps and any description are KEGG's general ones. This genome's genes are matched to them by orthology.
Class: Environmental Information Processing > Membrane transport

Interactions and regulation (reference wiring, genes placed by orthology)
* Sulfate/Thiosulfate is linked to the complex of C1M53_21915 [cysA] + cysW + cysT + C1M53_21910 [cysP] (relation type not given).
* Orthophosphate is linked to the complex of C1M53_14815 [pstB] + pstA + pstC + pstS/C1M53_14800 [pstS] (relation type not given).
* Orthophosphoric monoester is linked to the complex of phnC + phnE + phnD/C1M53_01860 [phnD] (relation type not given).
* Taurine is linked to the complex of tauB/C1M53_06740 [tauB] + C1M53_06735 [tauC]/C1M53_28870 [tauC] + tauA/C1M53_28880 [tauA] (relation type not given).
* Alkanesulfonate is linked to the complex of C1M53_06170 [ssuB]/C1M53_07210 [ssuB] + C1M53_06165 [ssuC]/C1M53_07205 [ssuC] + C1M53_06160 [ssuA]/C1M53_07200 [ssuA]/C1M53_07435 [ssuA] (relation type not given).
* Octopine/Nopaline is linked to the complex of C1M53_15980 [occQ]/C1M53_19070 [occQ] + C1M53_15975 [occM]/C1M53_19075 [occM] + C1M53_15970 [occT]/C1M53_19065 [occT] (relation type not given).
* Spermidine/Putrescine is linked to the complex of C1M53_02645 [potA]/C1M53_13860 [potA]/C1M53_18530 [potA] + C1M53_02650 [potB]/C1M53_13870 [potB]/C1M53_18535 [potB] + C1M53_02655 [potC]/C1M53_13865 [potC]/C1M53_18540 [potC] + C1M53_02660 [potD] group (C1M53_02660 [potD], C1M53_13715 [potD], C1M53_13725 [potD], C1M53_14680 [potD], C1M53_18545 [potD], C1M53_18550 [potD], C1M53_27360 [potD]) (relation type not given).
* Thiamine is linked to the complex of thiQ + thiP + C1M53_13405 [thiB] (relation type not given).
* Fe3+ is linked to the complex of C1M53_04275 [afuC] group (C1M53_04275 [afuC], C1M53_14365 [afuC], C1M53_19300 [afuC], C1M53_19345 [afuC], C1M53_21110 [afuC]) + C1M53_04265 [afuB] group (C1M53_04265 [afuB], C1M53_04675 [afuB], C1M53_14370 [afuB], C1M53_19350 [afuB], C1M53_21175 [afuB]) + C1M53_02035 [afuA] group (C1M53_02035 [afuA], C1M53_04270 [afuA], C1M53_04680 [afuA], C1M53_14375 [afuA], C1M53_19290 [afuA], C1M53_19340 [afuA], C1M53_21170 [afuA], C1M53_30585 [afuA]) (relation type not given).
* Molybdate is linked to the complex of modC + C1M53_22865 [modB] + C1M53_22860 [modA] (relation type not given).
* L-Cystine is linked to the complex of C1M53_13360 [tcyC] + C1M53_13365 [tcyB] + C1M53_13370 [tcyA] (relation type not given).
* L-Amino acid is linked to the complex of C1M53_25425 [aapP]/C1M53_29725 [aapP] + C1M53_03490 [aapM] group (C1M53_03490 [aapM], C1M53_21600 [aapM], C1M53_25420 [aapM], C1M53_29730 [aapM]) + C1M53_03495 [aapQ] group (C1M53_03495 [aapQ], C1M53_21595 [aapQ], C1M53_25415 [aapQ], C1M53_29735 [aapQ]) + C1M53_03500 [aapJ] group (C1M53_03500 [aapJ], C1M53_09750 [aapJ], C1M53_15520 [aapJ], C1M53_21590 [aapJ], C1M53_25410 [aapJ], C1M53_29740 [aapJ]) (relation type not given).
* Lipoprotein is linked to the complex of C1M53_24025 [lolD] + C1M53_24020 [lolC_E_F]/C1M53_24030 [lolC_E_F] (relation type not given).
* Putrescine is linked to the complex of C1M53_05195 [potI] + C1M53_05205 [potG] + C1M53_05210 [potF]/C1M53_07155 [potF]/C1M53_17165 [potF] + C1M53_05200 [potH] (relation type not given).
* Lipopolysaccharide is linked to the complex of lptB + lptG + lptF (relation type not given).
* Heme is linked to the complex of ccmA + ccmB + C1M53_28210 [ccmC] (relation type not given).
* Maltose/Maltodextrin is linked to C1M53_04520 [malK] group (C1M53_04520 [malK], C1M53_05505 [malK], C1M53_07760 [malK], C1M53_07880 [malK], C1M53_10625 [malK], C1M53_08510 [msmX], C1M53_13950 [msmX], C1M53_16705 [msmX], C1M53_17475 [msmX], C1M53_17795 [msmX], C1M53_21695 [msmX], C1M53_23155 [msmX], C1M53_23160 [msmX], C1M53_23430 [msmX], C1M53_26245 [msmX], C1M53_28915 [msmX]) (relation type not given).
* Betaine/Choline/L-Proline is linked to the complex of choV/C1M53_13040 [proV] + choW/C1M53_13045 [proW] + C1M53_07990 [proX]/C1M53_13050 [proX]/C1M53_19875 [proX] (relation type not given).
* Betaine/Choline/L-Proline is linked to the complex of C1M53_29650 [opuA] + C1M53_29645 [opuBD]/C1M53_29655 [opuBD] + C1M53_29660 [opuC] (relation type not given).
* Galactose oligosaccharide/Cyclomaltodextrin/Maltodextrin is linked to C1M53_04520 [malK] group (relation type not given).
* Hydroxyproline is linked to the complex of C1M53_22660 [lhpP] + C1M53_22665 [lhpM] + glnQ + C1M53_22670 [lhpN] (relation type not given).
* L-Valine/L-Leucine/L-Isoleucine is linked to the complex of livF group (livF, C1M53_02620 [livF], C1M53_09640 [livF], C1M53_10740 [livF], C1M53_10800 [livF], C1M53_13235 [livF], C1M53_19040 [livF], C1M53_19725 [livF], C1M53_19755 [livF], C1M53_28085 [livF], C1M53_30775 [livF]) + C1M53_19715 [livG] group (C1M53_19715 [livG], C1M53_28090 [livG], C1M53_02625 [livG], C1M53_06665 [livG], C1M53_09645 [livG], C1M53_10730 [livG], C1M53_10795 [livG], C1M53_13230 [livG], C1M53_19035 [livG], C1M53_19760 [livG], C1M53_28155 [livG], C1M53_30770 [livG]) + C1M53_06670 [livM] group (C1M53_06670 [livM], C1M53_09650 [livM], C1M53_10750 [livM], C1M53_10810 [livM], C1M53_13225 [livM], C1M53_19030 [livM], C1M53_19745 [livM], C1M53_28140 [livM], C1M53_30785 [livM]) + C1M53_02635 [livH] group (C1M53_02635 [livH], C1M53_06675 [livH], C1M53_09655 [livH], C1M53_10745 [livH], C1M53_10805 [livH], C1M53_13220 [livH], C1M53_18905 [livH], C1M53_19025 [livH], C1M53_19730 [livH], C1M53_19750 [livH], C1M53_28095 [livH], C1M53_28145 [livH], C1M53_30780 [livH]) + C1M53_00645 [livK] group (C1M53_00645 [livK], C1M53_00650 [livK], C1M53_02640 [livK], C1M53_06680 [livK], C1M53_09125 [livK], C1M53_09660 [livK], C1M53_10735 [livK], C1M53_10790 [livK], C1M53_12700 [livK], C1M53_13245 [livK], C1M53_18975 [livK], C1M53_19020 [livK], C1M53_19465 [livK], C1M53_19720 [livK], C1M53_19765 [livK], C1M53_28100 [livK], C1M53_28160 [livK], C1M53_30750 [livK], C1M53_30945 [livK]) (relation type not given).
* Melibiose/Raffinose/Isomaltotriose is linked to the complex of C1M53_08510 [msmX] group (C1M53_08510 [msmX], C1M53_13950 [msmX], C1M53_16705 [msmX], C1M53_17475 [msmX], C1M53_17795 [msmX], C1M53_21695 [msmX], C1M53_23155 [msmX], C1M53_23160 [msmX], C1M53_23430 [msmX], C1M53_26245 [msmX], C1M53_28915 [msmX]) + C1M53_10635 [msmG] + C1M53_10640 [msmF] + C1M53_10645 [msmE] (relation type not given).
* Lactose/L-Arabinose is linked to the complex of C1M53_04935 [lacK] + C1M53_07890 [lacG] + C1M53_07895 [lacF] + C1M53_07900 [lacE] (relation type not given).
* Mannitol/D-Sorbitol is linked to the complex of C1M53_04520 [malK] group + C1M53_05510 [smoG] + C1M53_05515 [smoF] + C1M53_05520 [smoE] (relation type not given).
* D-Methionine is linked to the complex of C1M53_30240 [metN] + C1M53_30245 [metI] + C1M53_30235 [metQ] (relation type not given).
* Urea is linked to the complex of urtE/C1M53_19495 [urtE]/C1M53_21745 [urtE] + urtD + urtC/C1M53_19490 [urtC]/C1M53_21740 [urtC] + urtB/C1M53_21735 [urtB] + C1M53_09115 [urtA]/C1M53_19480 [urtA] (relation type not given).
* Sucrose/Maltose/alpha,alpha-Trehalose is linked to the complex of C1M53_03120 [aglE] + C1M53_03100 [aglK] group (C1M53_03100 [aglK], C1M53_08510 [msmX], C1M53_13950 [msmX], C1M53_16705 [msmX], C1M53_17475 [msmX], C1M53_17795 [msmX], C1M53_21695 [msmX], C1M53_23155 [msmX], C1M53_23160 [msmX], C1M53_23430 [msmX], C1M53_26245 [msmX], C1M53_28915 [msmX]) + C1M53_03110 [aglG] + C1M53_03115 [aglF] (relation type not given).
* Oligopeptide is linked to the complex of C1M53_01015 [oppF] + C1M53_01020 [oppC] + C1M53_01025 [oppB] + C1M53_01030 [oppA] (relation type not given).
* Dipeptide/Heme/5-Aminolevulinate is linked to the complex of C1M53_03460 [dppF]/C1M53_11255 [dppF] + C1M53_03455 [dppD]/C1M53_11250 [dppD] + C1M53_03450 [dppC]/C1M53_11245 [dppC] + C1M53_03445 [dppB]/C1M53_11240 [dppB] + C1M53_03440 [dppA]/C1M53_11110 [dppA]/C1M53_11235 [dppA] (relation type not given).
* alpha,alpha-Trehalose/Maltose is linked to the complex of C1M53_05505 [malK] group (C1M53_04520 [malK], C1M53_05505 [malK], C1M53_07760 [malK], C1M53_07880 [malK], C1M53_10625 [malK]) + C1M53_04510 [thuG] + C1M53_04515 [thuF] + C1M53_04525 [thuE] (relation type not given).
* Cellobiose is linked to C1M53_08510 [msmX] group (relation type not given).
* alpha-1,5-L-Arabinobiose/alpha-1,5-L-Arabinotriose/alpha-1,5-L-Arabinotetraose is linked to C1M53_08510 [msmX] group (relation type not given).
* Chitobiose is linked to C1M53_08510 [msmX] group (relation type not given).
* Phospholipid is linked to the complex of C1M53_28450 [mlaF] + C1M53_28455 [mlaE] + C1M53_28445 [mlaD] (relation type not given).
* Coelichelin/Fe-enterobactin is linked to the complex of C1M53_04305 [fepB]/C1M53_12840 [fagD] + C1M53_04310 [fepD]/C1M53_12845 [fepD] + fecE/C1M53_12855 [fepC] + C1M53_04315 [fepG]/C1M53_12850 [fepG] (relation type not given).
* Fe(III)hydroxamate is linked to the complex of C1M53_08040 [fhuD]/C1M53_23475 [fhuD] + C1M53_08035 [fhuB]/C1M53_23480 [fhuB] + C1M53_08025 [fhuC]/C1M53_23470 [fhuC] (relation type not given).
* D-Glucose/D-Mannose is linked to the complex of C1M53_08510 [msmX] group + C1M53_16700 [gtsC]/C1M53_17800 [gtsC] + C1M53_16695 [gtsB]/C1M53_17805 [gtsB] + C1M53_16690 [gtsA]/C1M53_17810 [gtsA] (relation type not given).
* Adenosine/Inosine/Uridine is linked to the complex of C1M53_02700 [bmpA] group (C1M53_02700 [bmpA], C1M53_04575 [bmpA], C1M53_07925 [bmpA], C1M53_17510 [bmpA], C1M53_27780 [bmpA]) + C1M53_02685 [nupC] group (C1M53_02685 [nupC], C1M53_04560 [nupC], C1M53_07945 [nupC], C1M53_17545 [nupC], C1M53_27785 [nupC]) + C1M53_02695 [nupA] group (C1M53_02695 [nupA], C1M53_04570 [nupA], C1M53_07930 [nupA], C1M53_17535 [nupA], C1M53_27795 [nupA]) + C1M53_02690 [nupB] group (C1M53_02690 [nupB], C1M53_04565 [nupB], C1M53_07940 [nupB], C1M53_17540 [nupB], C1M53_27790 [nupB]) (relation type not given).
* Fe2+/Manganese is linked to the complex of C1M53_23360 [sitB] + C1M53_23350 [sitD] + C1M53_23355 [sitC] + C1M53_23365 [sitA] (relation type not given).
* L-Arabinose is linked to the complex of araG + araH + C1M53_22715 [araF] (relation type not given).
* D-Xylose is linked to the complex of C1M53_14845 [xylG]/C1M53_21795 [xylG] + C1M53_14840 [xylH]/C1M53_21800 [xylH] + xylF/C1M53_21790 [xylF] (relation type not given).
* AI-2/D-Ribose/D-Xylose is linked to the complex of C1M53_03750 [rbsA] group (C1M53_03750 [rbsA], C1M53_06345 [rbsA], C1M53_07550 [rbsA], C1M53_07820 [rbsA], C1M53_08710 [rbsA], C1M53_16625 [rbsA], C1M53_17140 [rbsA], C1M53_17430 [rbsA], C1M53_22825 [rbsA], C1M53_30415 [rbsA]) + C1M53_02465 [rbsC] group (C1M53_02465 [rbsC], C1M53_03755 [rbsC], C1M53_06340 [rbsC], C1M53_07545 [rbsC], C1M53_07815 [rbsC], C1M53_16620 [rbsC], C1M53_17135 [rbsC], C1M53_17435 [rbsC], C1M53_22830 [rbsC], C1M53_30420 [rbsC], C1M53_30425 [rbsC]) + C1M53_02470 [rbsB] group (C1M53_02470 [rbsB], C1M53_02475 [rbsB], C1M53_03745 [rbsB], C1M53_06350 [rbsB], C1M53_07555 [rbsB], C1M53_07810 [rbsB], C1M53_08700 [rbsB], C1M53_16630 [rbsB], C1M53_17145 [rbsB], C1M53_17425 [rbsB], C1M53_22835 [rbsB], C1M53_30410 [rbsB]) (relation type not given).
* D-Galactofuranose is linked to the complex of C1M53_02740 [ytfQ] + C1M53_02735 [ytfR] + C1M53_02725 [ytfT]/C1M53_02730 [ytfT] (relation type not given).
* Biotin is linked to C1M53_05025 [bioY]/C1M53_14165 [bioY]/C1M53_30445 [bioY] (relation type not given).
* D-Fructose is linked to the complex of C1M53_01085 [frcA] + C1M53_01090 [frcC] + C1M53_01095 [frcB] (relation type not given).
* D-Rhamnose is linked to the complex of C1M53_08660 [rhaT]/C1M53_12985 [rhaT] + C1M53_07685 [rhaQ]/C1M53_12970 [rhaQ] + C1M53_07690 [rhaP]/C1M53_08655 [rhaP]/C1M53_12975 [rhaP] + C1M53_07680 [rhaS]/C1M53_08645 [rhaS]/C1M53_12980 [rhaS] (relation type not given).
* Biotin is linked to C1M53_05025 [bioY]/C1M53_14165 [bioY]/C1M53_30445 [bioY] (relation type not given).
* sn-Glycerol 3-phosphate is linked to the complex of C1M53_14360 [ugpC]/C1M53_14720 [ugpC] + C1M53_14355 [ugpE]/C1M53_14715 [ugpE] + C1M53_14350 [ugpA]/C1M53_14710 [ugpA] + C1M53_14345 [ugpB]/C1M53_14705 [ugpB] (relation type not given).
* myo-Inositol is linked to the complex of C1M53_31300 [inositol transport system ATP-binding protein] + C1M53_31305 [inositol transport system permease protein] + C1M53_31295 [inositol transport system substrate-binding protein] (relation type not given).
* Glycerol is linked to the complex of C1M53_25360 [glpS] + C1M53_25375 [glpQ] + C1M53_25370 [glpP] + C1M53_25385 [glpV] + C1M53_25365 [glpT] (relation type not given).

Genes
* C1M53_21910: sulfate ABC transporter substrate-binding protein [K02048]
* C1M53_21930: sulfate transporter subunit [K23163]
* cysT (C1M53_21925): sulfate ABC transporter permease subunit CysT [K02046]
* cysW (C1M53_21920): sulfate ABC transporter permease subunit CysW [K02047]
* C1M53_21915: sulfate ABC transporter ATP-binding protein [K02045; EC 7.3.2.3]
* tauA (C1M53_06745): taurine ABC transporter substrate-binding protein [K15551]
* C1M53_28880: taurine ABC transporter substrate-binding protein [K15551]
* C1M53_06735: taurine ABC transporter permease [K15552]
* C1M53_28870: taurine transporter subunit [K15552]
* C1M53_06740: nitrate ABC transporter ATP-binding protein [K10831; EC 7.6.2.7]
* tauB (C1M53_28875): taurine ABC transporter ATP-binding subunit [K10831; EC 7.6.2.7]
* C1M53_06160: nitrate ABC transporter substrate-binding protein [K15553]
* C1M53_07200: nitrate ABC transporter substrate-binding protein [K15553]
* C1M53_07435: ABC transporter [K15553]
* C1M53_06165: ABC transporter permease [K15554]
* C1M53_07205: ABC transporter permease [K15554]
* C1M53_06170: sulfonate ABC transporter ATP-binding protein [K15555; EC 7.6.2.14]
* C1M53_07210: ABC transporter [K15555; EC 7.6.2.14]
* C1M53_22860: molybdate ABC transporter substrate-binding protein [K02020]
* C1M53_22865: molybdate ABC transporter permease subunit [K02018]
* modC (C1M53_22870): molybdenum ABC transporter ATP-binding protein [K02017; EC 7.3.2.5]
* C1M53_02035: iron ABC transporter [K02012]
* C1M53_04270: Fe(3+) ABC transporter substrate-binding protein [K02012]
* C1M53_04680: hypothetical protein [K02012]
* C1M53_14375: iron ABC transporter substrate-binding protein [K02012]
* C1M53_19290: ABC transporter substrate-binding protein [K02012]
* C1M53_19340: putative 2-aminoethylphosphonate ABC transporter substrate-binding protein [K02012]
* C1M53_21170: hypothetical protein [K02012]
* C1M53_30585: hypothetical protein [K02012]
* C1M53_04265: ABC transporter permease [K02011]
* C1M53_04675: iron ABC transporter permease [K02011]
* C1M53_14370: iron ABC transporter permease [K02011]
* C1M53_19350: putative 2-aminoethylphosphonate ABC transporter permease subunit [K02011]
* C1M53_21175: iron ABC transporter permease [K02011]
* C1M53_04275: spermidine/putrescine ABC transporter ATP-binding protein [K02010; EC 7.2.2.7]
* C1M53_14365: ABC transporter ATP-binding protein [K02010; EC 7.2.2.7]
* C1M53_19300: polyamine ABC transporter ATP-binding protein [K02010; EC 7.2.2.7]
* C1M53_19345: putative 2-aminoethylphosphonate ABC transporter ATP-binding protein [K02010; EC 7.2.2.7]
* C1M53_21110: ABC transporter ATP-binding protein [K02010; EC 7.2.2.7]
* C1M53_13405: thiamine ABC transporter substrate binding subunit [K02064]
* thiP (C1M53_13400): thiamine/thiamine pyrophosphate ABC transporter, permease protein [K02063]
* thiQ (C1M53_13395): thiamine ABC transporter ATP-binding protein [K02062; EC 7.6.2.15]
* C1M53_02660: spermidine/putrescine ABC transporter substrate-binding protein [K11069]
* C1M53_13715: polyamine ABC transporter substrate-binding protein [K11069]
* C1M53_13725: polyamine ABC transporter substrate-binding protein [K11069]
* C1M53_14680: putrescine/spermidine ABC transporter substrate-binding protein [K11069]
* C1M53_18545: putrescine/spermidine ABC transporter substrate-binding protein [K11069]
* C1M53_18550: putrescine/spermidine ABC transporter substrate-binding protein [K11069]
* C1M53_27360: putrescine/spermidine ABC transporter substrate-binding protein [K11069]
* C1M53_02655: spermidine/putrescine ABC transporter permease PotC [K11070]
* C1M53_13865: spermidine/putrescine ABC transporter [K11070]
* C1M53_18540: spermidine/putrescine ABC transporter permease PotC [K11070]
* C1M53_02650: ABC transporter permease [K11071]
* C1M53_13870: spermidine/putrescine ABC transporter [K11071]
* C1M53_18535: ABC transporter permease [K11071]
* C1M53_02645: spermidine/putrescine ABC transporter ATP-binding protein [K11072; EC 7.6.2.11]
* C1M53_13860: Fe3+/spermidine/putrescine ABC transporter ATP-binding protein [K11072; EC 7.6.2.11]
* C1M53_18530: spermidine/putrescine ABC transporter ATP-binding protein [K11072; EC 7.6.2.11]
* C1M53_05210: spermidine/putrescine ABC transporter substrate-binding protein PotF [K11073]
* C1M53_07155: spermidine/putrescine ABC transporter substrate-binding protein PotF [K11073]
* C1M53_17165: spermidine/putrescine ABC transporter substrate-binding protein PotF [K11073]
* C1M53_05195: putrescine ABC transporter permease PotI [K11074]
* C1M53_05200: putrescine/spermidine ABC transporter permease [K11075]
* C1M53_05205: polyamine ABC transporter ATP-binding protein [K11076; EC 7.6.2.16]
* C1M53_07990: glycine/betaine ABC transporter substrate-binding protein [K02002]
* C1M53_13050: glycine/betaine ABC transporter substrate-binding protein [K02002]
* C1M53_19875: glycine/betaine ABC transporter substrate-binding protein [K02002]
* C1M53_13045: glycine/betaine ABC transporter [K02001]
* choW (C1M53_19880): choline ABC transporter permease subunit [K02001]
* C1M53_13040: proline/glycine betaine ABC transporter ATP-binding protein ProV [K02000; EC 7.6.2.9]
* choV (C1M53_19885): choline ABC transporter ATP-binding protein [K02000; EC 7.6.2.9]
* C1M53_29660: ABC transporter substrate-binding protein [K05845]
* C1M53_29645: ABC transporter [K05846]
* C1M53_29655: ABC transporter permease [K05846]
* C1M53_29650: amino acid ABC transporter ATP-binding protein [K05847; EC 7.6.2.9]
* C1M53_04520: ABC transporter ATP-binding protein [K10111; EC 7.5.2.-]
* C1M53_05505: sugar ABC transporter ATP-binding protein [K10111; EC 7.5.2.-]
* C1M53_07760: sugar ABC transporter ATP-binding protein [K10111; EC 7.5.2.-]
* C1M53_07880: ABC transporter ATP-binding protein [K10111; EC 7.5.2.-]
* C1M53_10625: sugar ABC transporter ATP-binding protein [K10111; EC 7.5.2.-]
* C1M53_08510: ABC transporter [K10112; EC 7.5.2.-]
* C1M53_13950: ABC transporter [K10112; EC 7.5.2.-]
* C1M53_16705: ABC transporter ATP-binding protein [K10112; EC 7.5.2.-]
* C1M53_17475: ABC transporter ATP-binding protein [K10112; EC 7.5.2.-]
* C1M53_17795: sugar ABC transporter ATP-binding protein [K10112; EC 7.5.2.-]
* C1M53_21695: glycerol-3-phosphate ABC transporter ATP-binding protein [K10112; EC 7.5.2.-]
* C1M53_23155: ABC transporter ATP-binding protein [K10112; EC 7.5.2.-]
* C1M53_23160: ABC transporter ATP-binding protein [K10112; EC 7.5.2.-]
* C1M53_23430: sugar ABC transporter ATP-binding protein [K10112; EC 7.5.2.-]
* C1M53_26245: glycerol-3-phosphate ABC transporter ATP-binding protein [K10112; EC 7.5.2.-]
* C1M53_28915: sugar ABC transporter ATP-binding protein [K10112; EC 7.5.2.-]
* C1M53_10645: sugar ABC transporter substrate-binding protein [K10117]
* C1M53_10640: ABC transporter permease [K10118]
* C1M53_10635: carbohydrate ABC transporter permease [K10119]
* C1M53_07900: ABC transporter substrate-binding protein [K10188]
* C1M53_07895: sugar ABC transporter permease [K10189]
* C1M53_07890: carbohydrate ABC transporter permease [K10190]
* C1M53_04935: ABC transporter ATP-binding protein [K10191]
* C1M53_05520: sugar ABC transporter substrate-binding protein [K10227]
* C1M53_05515: sugar ABC transporter permease [K10228]
* C1M53_05510: sugar ABC transporter permease [K10229]
* C1M53_03120: alpha-glucoside ABC transporter substrate-binding protein [K10232]
* C1M53_03115: alpha-glucoside ABC transporter permease [K10233]
* C1M53_03110: alpha-glucoside ABC transporter permease [K10234]
* C1M53_03100: ABC transporter ATP-binding protein [K10235]
* C1M53_04525: ABC transporter substrate-binding protein [K10236]
* C1M53_04515: ABC transporter permease [K10237]
* C1M53_04510: sugar ABC transporter permease [K10238]
* C1M53_17370: sugar ABC transporter substrate-binding protein [K23545]
* C1M53_17360: ABC transporter permease [K23546]
* C1M53_17365: heme ABC transporter ATP-binding protein [K23547]
* C1M53_23195: sugar ABC transporter substrate-binding protein [K10546]
* C1M53_23185: ABC transporter permease [K10547]
* C1M53_23190: ABC transporter ATP-binding protein [K10548; EC 7.5.2.-]
* C1M53_28445: MCE family protein [K02067]
* C1M53_28455: organic solvent ABC transporter permease [K02066]
* C1M53_28450: ABC transporter ATP-binding protein [K02065]
* C1M53_02700: BMP family ABC transporter substrate-binding protein [K07335]
* C1M53_04575: BMP family ABC transporter substrate-binding protein [K07335]
* C1M53_07925: BMP family ABC transporter substrate-binding protein [K07335]
* C1M53_17510: BMP family ABC transporter substrate-binding protein [K07335]
* C1M53_27780: BMP family ABC transporter substrate-binding protein [K07335]
* C1M53_02690: ABC transporter permease [K23535]
* C1M53_04565: ABC transporter permease [K23535]
* C1M53_07940: ABC transporter permease [K23535]
* C1M53_17540: sugar ABC transporter permease [K23535]
* C1M53_27790: sugar ABC transporter permease [K23535]
* C1M53_02685: sugar ABC transporter permease [K23536]
* C1M53_04560: ABC transporter permease [K23536]
* C1M53_07945: ABC transporter permease [K23536]
* C1M53_17545: sugar ABC transporter permease [K23536]
* C1M53_27785: ABC transporter permease [K23536]
* C1M53_02695: heme ABC transporter ATP-binding protein [K23537]
* C1M53_04570: ABC transporter ATP-binding protein [K23537]
* C1M53_07930: sugar ABC transporter ATP-binding protein [K23537]
* C1M53_17535: heme ABC transporter ATP-binding protein [K23537]
* C1M53_27795: ABC transporter [K23537]
* C1M53_16690: ABC transporter substrate-binding protein [K17315]
* C1M53_17810: sugar ABC transporter substrate-binding protein [K17315]
* C1M53_16695: sugar ABC transporter permease [K17316]
* C1M53_17805: ABC transporter permease [K17316]
* C1M53_16700: sugar ABC transporter permease [K17317]
* C1M53_17800: sugar ABC transporter permease [K17317]
* C1M53_02470: LacI family transcriptional regulator [K10439]
* C1M53_02475: LacI family transcriptional regulator [K10439]
* C1M53_03745: transporter [K10439]
* C1M53_06350: sugar ABC transporter substrate-binding protein [K10439]
* C1M53_07555: LacI family transcriptional regulator [K10439]
* C1M53_07810: BMP family ABC transporter substrate-binding protein [K10439]
* C1M53_08700: sugar ABC transporter substrate-binding protein [K10439]
* C1M53_16630: ABC transporter substrate-binding protein [K10439]
* C1M53_17145: LacI family transcriptional regulator [K10439]
* C1M53_17425: sugar ABC transporter substrate-binding protein [K10439]
* C1M53_22835: ABC transporter substrate-binding protein [K10439]
* C1M53_30410: sugar ABC transporter substrate-binding protein [K10439]
* C1M53_02465: ABC transporter permease [K10440]
* C1M53_03755: ABC transporter permease [K10440]
* C1M53_06340: ribose ABC transporter permease [K10440]
* C1M53_07545: ABC transporter permease [K10440]
* C1M53_07815: ribose ABC transporter permease [K10440]
* C1M53_16620: ABC transporter permease [K10440]
* C1M53_17135: sugar ABC transporter [K10440]
* C1M53_17435: ABC transporter permease [K10440]
* C1M53_22830: ABC transporter permease [K10440]
* C1M53_30420: ABC transporter permease [K10440]
* C1M53_30425: ABC transporter permease [K10440]
* C1M53_03750: D-xylose ABC transporter ATP-binding protein [K10441; EC 7.5.2.7]
* C1M53_06345: D-xylose ABC transporter ATP-binding protein [K10441; EC 7.5.2.7]
* C1M53_07550: sugar ABC transporter ATP-binding protein [K10441; EC 7.5.2.7]
* C1M53_07820: D-xylose ABC transporter ATP-binding protein [K10441; EC 7.5.2.7]
* C1M53_08710: D-xylose ABC transporter ATP-binding protein [K10441; EC 7.5.2.7]
* C1M53_16625: ABC transporter ATP-binding protein [K10441; EC 7.5.2.7]
* C1M53_17140: D-xylose ABC transporter ATP-binding protein [K10441; EC 7.5.2.7]
* C1M53_17430: sugar ABC transporter ATP-binding protein [K10441; EC 7.5.2.7]
* C1M53_22825: ABC transporter ATP-binding protein [K10441; EC 7.5.2.7]
* C1M53_30415: sugar ABC transporter ATP-binding protein [K10441; EC 7.5.2.7]
* C1M53_22715: sugar ABC transporter substrate-binding protein [K10537]
* araH (C1M53_22725): L-arabinose ABC transporter permease AraH [K10538]
* araG (C1M53_22720): L-arabinose ABC transporter ATP-binding protein AraG [K10539; EC 7.5.2.12]
* C1M53_02740: sugar ABC transporter substrate-binding protein [K23508]
* C1M53_02725: sugar ABC transporter permease [K23509]
* C1M53_02730: sugar ABC transporter permease [K23509]
* C1M53_02735: sugar ABC transporter ATP-binding protein [K10820; EC 7.5.2.9]
* xylF (C1M53_14835): D-xylose ABC transporter substrate-binding protein [K10543]
* C1M53_21790: ABC transporter substrate-binding protein [K10543]
* C1M53_14840: sugar ABC transporter permease [K10544]
* C1M53_21800: ABC transporter permease [K10544]
* C1M53_14845: ABC transporter ATP-binding protein [K10545; EC 7.5.2.10]
* C1M53_21795: sugar ABC transporter ATP-binding protein [K10545; EC 7.5.2.10]
* C1M53_01095: sugar ABC transporter [K10552]
* C1M53_01090: ABC transporter permease [K10553]
* C1M53_01085: sugar ABC transporter ATP-binding protein [K10554]
* C1M53_07680: sugar ABC transporter substrate-binding protein [K10559]
* C1M53_08645: autoinducer 2 ABC transporter substrate-binding protein [K10559]
* C1M53_12980: autoinducer 2 ABC transporter substrate-binding protein [K10559]
* C1M53_07690: ABC transporter [K10560]
* C1M53_08655: ABC transporter permease [K10560]
* C1M53_12975: ABC transporter permease [K10560]
* C1M53_07685: ABC transporter permease [K10561]
* C1M53_12970: ABC transporter permease [K10561]
* C1M53_08660: D-xylose ABC transporter ATP-binding protein [K10562; EC 7.5.2.-]
* C1M53_12985: ABC transporter ATP-binding protein [K10562; EC 7.5.2.-]
* C1M53_31295: rhizopine-binding protein [K17213]
* C1M53_31305: ABC transporter [K17214]
* C1M53_31300: D-xylose ABC transporter ATP-binding protein [K17215]
* C1M53_25385: ABC transporter substrate-binding protein [K17321]
* C1M53_25370: ABC transporter permease [K17322]
* C1M53_25375: sugar ABC transporter permease [K17323]
* C1M53_25360: ABC transporter ATP-binding protein [K17324]
* C1M53_25365: ABC transporter ATP-binding protein [K17325]
* C1M53_14345: sn-glycerol-3-phosphate ABC transporter substrate-binding protein UgpB [K05813]
* C1M53_14705: glycerol 3-phosphate ABC transporter [K05813]
* C1M53_14350: sn-glycerol-3-phosphate ABC transporter permease UgpA [K05814]
* C1M53_14710: glycerol-3-phosphate transporter permease [K05814]
* C1M53_14355: sn-glycerol-3-phosphate ABC transporter permease UgpE [K05815]
* C1M53_14715: sn-glycerol-3-phosphate ABC transporter permease UgpE [K05815]
* C1M53_14360: sn-glycerol-3-phosphate ABC transporter ATP-binding protein UgpC [K05816; EC 7.6.2.10]
* C1M53_14720: sn-glycerol-3-phosphate ABC transporter ATP-binding protein UgpC [K05816; EC 7.6.2.10]
* C1M53_14800: phosphonate ABC transporter substrate-binding protein [K02040]
* pstS (C1M53_24895): phosphate ABC transporter substrate-binding protein PstS [K02040]
* pstC (C1M53_14805): phosphate ABC transporter permease subunit PstC [K02037]
* pstA (C1M53_14810): phosphate ABC transporter permease PtsA [K02038]
* C1M53_14815: phosphate ABC transporter ATP-binding protein [K02036; EC 7.3.2.1]
* C1M53_01860: phosphonate ABC transporter substrate-binding protein [K02044]
* phnD (C1M53_03860): phosphonate ABC transporter substrate-binding protein [K02044]
* phnE (C1M53_03855): phosphonate ABC transporter, permease protein PhnE [K02042]
* phnC (C1M53_03865): phosphonate ABC transporter ATP-binding protein [K02041; EC 7.3.2.2]
* C1M53_15970: ABC transporter substrate-binding protein [K10018]
* C1M53_19065: hypothetical protein [K10018]
* C1M53_15975: ABC transporter permease [K10019]
* C1M53_19075: ABC transporter permease [K10019]
* C1M53_15980: arginine ABC transporter permease ArtQ [K10020]
* C1M53_19070: ABC transporter permease [K10020]
* C1M53_03500: amino acid ABC transporter substrate-binding protein [K09969]
* C1M53_09750: amino acid ABC transporter substrate-binding protein [K09969]
* C1M53_15520: amino acid ABC transporter substrate-bindnig protein [K09969]
* C1M53_21590: amino acid ABC transporter substrate-binding protein [K09969]
* C1M53_25410: amino acid ABC transporter substrate-bindnig protein [K09969]
* C1M53_29740: ABC transporter substrate-binding protein [K09969]
* C1M53_03495: amino acid ABC transporter permease [K09970]
* C1M53_21595: amino acid ABC transporter permease [K09970]
* C1M53_25415: amino acid ABC transporter permease [K09970]
* C1M53_29735: polar amino acid ABC transporter permease [K09970]
* C1M53_03490: amino acid ABC transporter permease [K09971]
* C1M53_21600: amino acid ABC transporter permease [K09971]
* C1M53_25420: amino acid ABC transporter permease [K09971]
* C1M53_29730: amino acid ABC transporter permease [K09971]
* C1M53_25425: ABC transporter ATP-binding protein [K09972; EC 7.4.2.1]
* C1M53_29725: ABC transporter ATP-binding protein [K09972; EC 7.4.2.1]
* C1M53_13370: amino acid ABC transporter substrate-binding protein [K02424]
* C1M53_13365: cysteine ABC transporter permease [K10009]
* C1M53_13360: ATP-binding protein [K10010; EC 7.4.2.1]
* C1M53_22660: amino acid ABC transporter substrate-binding protein [K23061]
* C1M53_22665: ABC transporter permease [K23062]
* C1M53_22670: amino acid ABC transporter [K23063]
* glnQ (C1M53_22675): glutamine ABC transporter ATP-binding protein [K23064; EC 7.4.2.1]
* C1M53_00645: branched chain amino acid ABC transporter substrate-binding protein [K01999]
* C1M53_00650: branched chain amino acid ABC transporter substrate-binding protein [K01999]
* C1M53_02640: branched-chain amino acid ABC transporter substrate-binding protein [K01999]
* C1M53_06680: hypothetical protein [K01999]
* C1M53_09125: amino acid ABC transporter substrate-binding protein [K01999]
* C1M53_09660: branched-chain amino acid ABC transporter substrate-binding protein [K01999]
* C1M53_10735: amino acid ABC transporter substrate-binding protein [K01999]
* C1M53_10790: ABC transporter permease [K01999]
* C1M53_12700: branched chain amino acid ABC transporter substrate-binding protein [K01999]
* C1M53_13245: branched chain amino acid ABC transporter substrate-binding protein [K01999]
* C1M53_18975: ABC transporter substrate-binding protein [K01999]
* C1M53_19020: ABC transporter substrate-binding protein [K01999]
* C1M53_19465: amino acid ABC transporter substrate-binding protein [K01999]
* C1M53_19720: ABC transporter substrate-binding protein [K01999]
* C1M53_19765: ABC transporter substrate-binding protein [K01999]
* C1M53_28100: branched-chain amino acid ABC transporter substrate-binding protein [K01999]
* C1M53_28160: hypothetical protein [K01999]
* C1M53_30750: amino acid ABC transporter substrate-binding protein [K01999]
* C1M53_30945: ABC transporter substrate-binding protein [K01999]
* C1M53_02635: branched-chain amino acid ABC transporter permease [K01997]
* C1M53_06675: hypothetical protein [K01997]
* C1M53_09655: branched-chain amino acid ABC transporter permease [K01997]
* C1M53_10745: branched-chain amino acid ABC transporter permease [K01997]
* C1M53_10805: branched-chain amino acid ABC transporter permease [K01997]
* C1M53_13220: branched-chain amino acid ABC transporter permease LivH [K01997]
* C1M53_18905: branched-chain amino acid ABC transporter permease [K01997]
* C1M53_19025: branched-chain amino acid ABC transporter permease [K01997]
* C1M53_19730: branched-chain amino acid ABC transporter permease [K01997]
* C1M53_19750: branched-chain amino acid ABC transporter permease [K01997]
* C1M53_28095: branched-chain amino acid ABC transporter permease [K01997]
* C1M53_28145: hypothetical protein [K01997]
* C1M53_30780: branched-chain amino acid ABC transporter permease [K01997]
* C1M53_06670: hypothetical protein [K01998]
* C1M53_09650: branched-chain amino acid ABC transporter permease [K01998]
* C1M53_10750: branched-chain amino acid ABC transporter permease [K01998]
* C1M53_10810: branched-chain amino acid ABC transporter permease [K01998]
* C1M53_13225: branched-chain amino acid ABC transporter permease [K01998]
* C1M53_19030: branched-chain amino acid ABC transporter permease [K01998]
* C1M53_19715: ABC transporter [K01995]
* C1M53_19745: branched-chain amino acid ABC transporter permease [K01998]
* C1M53_28090: branched-chain amino acid ABC transporter ATP-binding protein [K01995]
* C1M53_28140: hypothetical protein [K01998]
* C1M53_30785: branched-chain amino acid ABC transporter permease [K01998]
* C1M53_02625: ABC transporter ATP-binding protein [K01995]
* C1M53_06665: ABC transporter ATP-binding protein [K01995]
* C1M53_09645: ABC transporter ATP-binding protein [K01995]
* C1M53_10730: amino acid ABC transporter ATP-binding protein [K01995]
* C1M53_10795: ABC transporter ATP-binding protein [K01995]
* C1M53_13230: ABC transporter [K01995]
* C1M53_19035: ABC transporter ATP-binding protein [K01995]
* C1M53_19760: ABC transporter ATP-binding protein [K01995]
* C1M53_28155: ABC transporter ATP-binding protein [K01995]
* C1M53_30770: ABC transporter ATP-binding protein [K01995]
* C1M53_02620: ABC transporter ATP-binding protein [K01996]
* C1M53_09640: ABC transporter ATP-binding protein [K01996]
* C1M53_10740: ABC transporter ATP-binding protein [K01996]
* C1M53_10800: ABC transporter ATP-binding protein [K01996]
* C1M53_13235: ABC transporter ATP-binding protein [K01996]
* C1M53_19040: ABC transporter ATP-binding protein [K01996]
* C1M53_19725: ABC transporter ATP-binding protein [K01996]
* C1M53_19755: ABC transporter ATP-binding protein [K01996]
* C1M53_28085: ABC transporter ATP-binding protein [K01996]
* livF (C1M53_28150): branched-chain amino acid ABC transporter ATP-binding protein [K01996]
* C1M53_30775: ABC transporter ATP-binding protein [K01996]
* C1M53_30235: metal ABC transporter substrate-binding protein [K02073]
* C1M53_30245: ABC transporter permease [K02072]
* C1M53_30240: methionine ABC transporter ATP-binding protein [K02071]
* C1M53_09115: ABC transporter substrate-binding protein [K11959]
* C1M53_19480: amino acid ABC transporter [K11959]
* urtB (C1M53_09110): urea ABC transporter permease subunit UrtB [K11960]
* C1M53_21735: branched-chain amino acid ABC transporter permease [K11960]
* urtC (C1M53_09105): urea ABC transporter permease subunit UrtC [K11961]
* C1M53_19490: branched-chain amino acid ABC transporter substrate-binding protein [K11961]
* C1M53_21740: ABC transporter ATP-binding protein [K11961]
* urtD (C1M53_09100): urea ABC transporter ATP-binding protein UrtD [K11962]
* urtE (C1M53_09095): urea ABC transporter ATP-binding subunit UrtE [K11963]
* C1M53_19495: ABC transporter ATP-binding protein [K11963]
* C1M53_21745: ABC transporter ATP-binding protein [K11963]
* C1M53_01030: ABC transporter substrate-binding protein [K15580]
* C1M53_01025: ABC transporter [K15581]
* C1M53_01020: peptide ABC transporter permease [K15582]
* C1M53_01015: microcin ABC transporter ATP-binding protein [K10823]
* C1M53_03440: peptide ABC transporter substrate-binding protein [K12368]
* C1M53_11110: ABC transporter substrate-binding protein [K12368]
* C1M53_11235: ABC transporter substrate-binding protein [K12368]
* C1M53_03445: ABC transporter permease [K12369]
* C1M53_11240: peptide ABC transporter permease [K12369]
* C1M53_03450: ABC transporter permease [K12370]
* C1M53_11245: dipeptide ABC transporter permease DppC [K12370]
* C1M53_03455: ABC transporter ATP-binding protein [K12371]
* C1M53_11250: nickel import ATP-binding protein NikD [K12371]
* C1M53_03460: ABC transporter ATP-binding protein [K12372]
* C1M53_11255: peptide ABC transporter ATP-binding protein [K12372]
* C1M53_11195: hypothetical protein [K13893]
* C1M53_11200: hypothetical protein [K13893]
* C1M53_11205: microcin ABC transporter permease [K13894]
* C1M53_11210: peptide ABC transporter permease [K13895]
* C1M53_11215: microcin ABC transporter ATP-binding protein [K13896]
* C1M53_04305: Fe2+-enterobactin ABC transporter substrate-binding protein [K23185]
* C1M53_12840: ABC transporter substrate-binding protein [K25286]
* C1M53_04310: Fe(3+)-siderophore ABC transporter permease [K23186]
* C1M53_12845: hypothetical protein [K23186]
* C1M53_04315: Fe(3+)-siderophore ABC transporter permease [K23187]
* C1M53_12850: iron-enterobactin ABC transporter permease [K23187]
* fecE (C1M53_04300): Fe(3+)-dicitrate ABC transporter ATP-binding protein [K23188; EC 7.2.2.17, 7.2.2.-]
* C1M53_12855: hypothetical protein [K23188; EC 7.2.2.17, 7.2.2.-]
* C1M53_08040: iron-hydroxamate transporter substrate-binding subunit [K23227]
* C1M53_23475: amino acid ABC transporter substrate-binding protein [K23227]
* C1M53_08035: Fe(3+)-hydroxamate ABC transporter permease FhuB [K23228]
* C1M53_23480: Fe(3+)-hydroxamate ABC transporter permease FhuB [K23228]
* C1M53_08025: Fe3+-hydroxamate ABC transporter ATP-binding protein FhuC [K10829; EC 7.2.2.16]
* C1M53_23470: iron ABC transporter substrate-binding protein [K10829; EC 7.2.2.16]
* C1M53_23365: iron ABC transporter substrate-binding protein [K11604]
* C1M53_23355: hypothetical protein [K11605]
* C1M53_23350: hypothetical protein [K11606]
* C1M53_23360: manganese/iron ABC transporter ATP-binding protein [K11607]
* C1M53_05025: biotin transporter BioY [K03523]
* C1M53_14165: biotin transporter BioY [K03523]
* C1M53_30445: biotin transporter BioY [K03523]
* C1M53_24020: lipoprotein-releasing ABC transporter permease subunit [K09808]
* C1M53_24030: lipoprotein-releasing ABC transporter permease subunit [K09808]
* C1M53_24025: ABC transporter [K09810; EC 7.6.2.-]
* ccmD (C1M53_12060): heme exporter protein CcmD [K02196]
* C1M53_28210: heme transporter HemC [K02195]
* ccmB (C1M53_12065): heme exporter protein CcmB [K02194]
* ccmA (C1M53_12070): heme ABC exporter ATP-binding protein CcmA [K02193; EC 7.6.2.5]
* lptF (C1M53_26070): LPS export ABC transporter permease LptF [K07091]
* lptG (C1M53_26065): LPS export ABC transporter permease LptG [K11720]
* lptB (C1M53_16965): LPS export ABC transporter ATP-binding protein [K06861; EC 7.5.2.5]
* C1M53_14265: ABC transporter permease [K09811]
* ftsE (C1M53_14260): cell division ATP-binding protein FtsE [K09812]
* C1M53_08830: ABC transporter [K14698; EC 7.-.-.-]
* C1M53_27325: iron ABC transporter permease [K14698; EC 7.-.-.-]
* C1M53_08835: ABC transporter [K14699; EC 7.-.-.-]
* C1M53_27330: iron ABC transporter permease [K14699; EC 7.-.-.-]
* C1M53_10480: ABC transporter ATP-binding protein [K11085; EC 7.5.2.6]
* C1M53_00335: metal ABC transporter permease [K24821]
* C1M53_19985: multidrug ABC transporter ATP-binding protein [K18893]
* C1M53_19990: multidrug ABC transporter ATP-binding protein [K18893]
* C1M53_08975: type I secretion system permease/ATPase [K12541]
* C1M53_07030: type I secretion system permease/ATPase [K12536]
* C1M53_11070: type I secretion system permease/ATPase [K12536]
* C1M53_27895: type I secretion system permease/ATPase [K12536]
* C1M53_13995: ABC transporter [K16012]
* C1M53_14000: ABC transporter [K16013]
* C1M53_14200: glycosyl transferase family 1 [K02471]
* C1M53_15820: ABC transporter ATP-binding protein [K02471]
